Genome-scale model of Yarrowia lipolytica W29 (yhong075-sketch/iyali26_gem): Transport, ER membrane to cell envelope
Organism: Yarrowia lipolytica
11 reactions.

1. lignoceric acid transport, cell envelope-ER membrane
   Lignoceric acid [cell envelope] <-> Lignoceric acid [ER membrane]

2. cerotic acid transport, cell envelope-ER membrane
   M-Cresotic acid [cell envelope] <-> M-Cresotic acid [ER membrane]

3. zymosteryl palmitoleate transport, ER membrane-cell envelope
   zymosteryl palmitoleate [ER membrane] <-> zymosteryl palmitoleate [cell envelope]

4. zymosteryl oleate transport, ER membrane-cell envelope
   zymosteryl oleate [ER membrane] <-> zymosteryl oleate [cell envelope]

5. 1-phosphatidyl-1D-myo-inositol transport, ER membrane-cell envelope
   1-phosphatidyl-1D-myo-inositol [ER membrane] <-> 1-phosphatidyl-1D-myo-inositol [cell envelope]

6. phosphatidylcholine transport, ER membrane-cell envelope
   Phosphatidylcholine [ER membrane] <-> Phosphatidylcholine [cell envelope]

7. phosphatidylethanolamine transport, ER membrane-cell envelope
   Phosphatidylethanolamine [ER membrane] <-> Phosphatidylethanolamine [cell envelope]

8. phosphatidyl-L-serine transport, ER membrane-cell envelope
   Phosphatidylserine [ER membrane] <-> Phosphatidylserine [cell envelope]

9. phosphatidate transport, cell envelope-ER membrane
   phosphatidate [cell envelope] <-> phosphatidate [ER membrane]

10. 1-phosphatidyl-1D-myo-inositol 4-phosphate transport, cell envelope-ER membrane
   1-phosphatidyl-1D-myo-inositol 4-phosphate [cell envelope] <-> 1-phosphatidyl-1D-myo-inositol 4-phosphate [ER membrane]

11. 1-phosphatidyl-1D-myo-inositol 4,5-bisphosphate transport, cell envelope-ER membrane
   1-phosphatidyl-1D-myo-inositol 4,5-bisphosphate [cell envelope] <-> 1-phosphatidyl-1D-myo-inositol 4,5-bisphosphate [ER membrane]